A KEGG organism pathway
Organism: Mycolicibacterium monacense (Prokaryotes > Bacteria > Actinomycetota > Mycolicibacterium)
The steps and any description are KEGG's general ones. This genome's genes are matched to them by orthology.

## Reaction sequence 1
1. D-Fructose 6-phosphate => D-Glucosamine 6-phosphate. L-Glutamine + D-Fructose 6-phosphate <=> L-Glutamate + D-Glucosamine 6-phosphate (R00768, EC 2.6.1.16). Catalysed by glutamine---fructose-6-phosphate transaminase (isomerizing): glmS (EWR22_06065), glmS (EWR22_17345).
2. D-Glucosamine 6-phosphate => alpha-D-Glucosamine 1-phosphate. alpha-D-Glucosamine 1-phosphate <=> D-Glucosamine 6-phosphate (R02060, EC 5.4.2.10). Catalysed by phosphoglucosamine mutase: EWR22_06040.
3. alpha-D-Glucosamine 1-phosphate => N-Acetyl-alpha-D-glucosamine 1-phosphate. Acetyl-CoA + alpha-D-Glucosamine 1-phosphate <=> CoA + N-Acetyl-alpha-D-glucosamine 1-phosphate (R05332, EC 2.3.1.157). Catalysed by bifunctional UDP-N-acetylglucosamine pyrophosphorylase / glucosamine-1-phosphate N-acetyltransferase: glmU (EWR22_22930).
4. N-Acetyl-alpha-D-glucosamine 1-phosphate => UDP-N-acetyl-alpha-D-glucosamine. UTP + N-Acetyl-alpha-D-glucosamine 1-phosphate <=> Diphosphate + UDP-N-acetyl-alpha-D-glucosamine (R00416, EC 2.7.7.23). Catalysed by bifunctional UDP-N-acetylglucosamine pyrophosphorylase / glucosamine-1-phosphate N-acetyltransferase: glmU.
5. UDP-N-acetyl-alpha-D-glucosamine => UDP-N-acetyl-3-(1-carboxyvinyl)-D-glucosamine. Phosphoenolpyruvate + UDP-N-acetyl-alpha-D-glucosamine <=> UDP-N-acetyl-3-(1-carboxyvinyl)-D-glucosamine + Orthophosphate (R00660, EC 2.5.1.7). Catalysed by UDP-N-acetylglucosamine 1-carboxyvinyltransferase: murA (EWR22_19835).
6. UDP-N-acetyl-3-(1-carboxyvinyl)-D-glucosamine => UDP-N-acetylmuramate. UDP-N-acetylmuramate + NAD+ <=> UDP-N-acetyl-3-(1-carboxyvinyl)-D-glucosamine + NADH + H+ (R03191, EC 1.3.1.98). Catalysed by UDP-N-acetylmuramate dehydrogenase: EWR22_03440. Alternatively: UDP-N-acetylmuramate + NADP+ <=> UDP-N-acetyl-3-(1-carboxyvinyl)-D-glucosamine + NADPH + H+ (R03192, EC 1.3.1.98). Catalysed by UDP-N-acetylmuramate dehydrogenase: EWR22_03440.

## Reaction sequence 2
1. alpha-D-Glucose => alpha-D-Glucose 6-phosphate. ATP + alpha-D-Glucose <=> ADP + alpha-D-Glucose 6-phosphate (R01786, EC 2.7.1.2). Catalysed by glucokinase: EWR22_05210. Alternatively: Polyphosphate + alpha-D-Glucose <=> Polyphosphate + alpha-D-Glucose 6-phosphate (R02189, EC 2.7.1.63). Catalysed by polyphosphate glucokinase: EWR22_11120.
2. alpha-D-Glucose 6-phosphate => D-Glucose 1-phosphate. D-Glucose 1-phosphate <=> alpha-D-Glucose 6-phosphate (R00959, EC 5.4.2.2). Catalysed by phosphoglucomutase: EWR22_08770.
3. D-Glucose 1-phosphate => UDP-glucose. UTP + D-Glucose 1-phosphate <=> Diphosphate + UDP-glucose (R00289, EC 2.7.7.9). Catalysed by UTP--glucose-1-phosphate uridylyltransferase: EWR22_23190.

## Reaction sequence 3
1. D-Glucose 1-phosphate => dTDP-glucose. dTTP + D-Glucose 1-phosphate <=> Diphosphate + dTDP-glucose (R02328, EC 2.7.7.24). Catalysed by glucose-1-phosphate thymidylyltransferase: rfbA (EWR22_02345), rfbA (EWR22_05090).
2. dTDP-glucose => dTDP-4-oxo-6-deoxy-D-glucose. dTDP-glucose <=> dTDP-4-oxo-6-deoxy-D-glucose + H2O (R06513, EC 4.2.1.46). Catalysed by dTDP-glucose 4,6-dehydratase: rfbB (EWR22_05085), rfbB (EWR22_05705).
3. dTDP-4-oxo-6-deoxy-D-glucose <=> dTDP-4-dehydro-beta-L-rhamnose (R06514, EC 5.1.3.13). Catalysed by dTDP-4-dehydrorhamnose 3,5-epimerase: rfbC (EWR22_05700); dTDP-4-dehydrorhamnose 3,5-epimerase/reductase: rfbD (EWR22_05080).
4. dTDP-4-dehydro-beta-L-rhamnose => dTDP-L-rhamnose. dTDP-L-rhamnose + NADP+ <=> dTDP-4-dehydro-beta-L-rhamnose + NADPH + H+ (R02777, EC 1.1.1.133). Catalysed by dTDP-4-dehydrorhamnose reductase: rfbD (EWR22_07015); dTDP-4-dehydrorhamnose 3,5-epimerase/reductase: rfbD.

## Reaction sequence 4
1. D-Fructose 6-phosphate <=> D-Mannose 6-phosphate. D-Mannose 6-phosphate <=> D-Fructose 6-phosphate (R00772, EC 5.3.1.8). Catalysed by mannose-6-phosphate isomerase: manA (EWR22_07070).
2. D-Mannose 6-phosphate <=> D-Mannose 1-phosphate (R01818, EC 5.4.2.8). Catalysed by phosphomannomutase: EWR22_06580, EWR22_07060.
3. D-Mannose 1-phosphate => GDP-mannose. GTP + D-Mannose 1-phosphate <=> Diphosphate + GDP-mannose (R00885, EC 2.7.7.13). Catalysed by mannose-1-phosphate guanylyltransferase: EWR22_07025.

## Reaction sequence 5
1. UDP-glucose => UDP-glucuronate. UDP-glucose + H2O + 2 NAD+ <=> UDP-glucuronate + 2 NADH + 2 H+ (R00286, EC 1.1.1.22). Catalysed by UDPglucose 6-dehydrogenase: EWR22_05005, EWR22_16440.
2. UDP-glucuronate <=> UDP-D-galacturonate (R01385, EC 5.1.3.6). Catalysed by UDP-glucuronate 4-epimerase: EWR22_19225.

## Reaction sequence 6
1. UDP-glucose <=> UDP-alpha-D-galactose (R00291, EC 5.1.3.2). Catalysed by UDP-glucose 4-epimerase: EWR22_02205, EWR22_03530, EWR22_17350, EWR22_24385, galE (EWR22_25875).
2. UDP-alpha-D-galactose <=> UDP-alpha-D-galactofuranose (R00505, EC 5.4.99.9). Catalysed by UDP-galactopyranose mutase: glf (EWR22_27090).

## Further reactions
* UDP-N-acetyl-alpha-D-glucosamine => UDP-N-acetyl-2-amino-2-deoxy-D-glucuronate. UDP-N-acetyl-alpha-D-glucosamine + 2 NAD+ + H2O <=> UDP-N-acetyl-2-amino-2-deoxy-D-glucuronate + 2 NADH + 2 H+ (R00421, EC 1.1.1.136). Catalysed by UDP-N-acetyl-D-glucosamine dehydrogenase: EWR22_25115.
* UDP-N-acetyl-alpha-D-glucosamine <=> UDP-N-acetyl-D-mannosamine (R00420, EC 5.1.3.14). Catalysed by UDP-N-acetylglucosamine 2-epimerase (non-hydrolysing): EWR22_06995.
* D-Glucose 1-phosphate => ADP-glucose. ATP + D-Glucose 1-phosphate <=> Diphosphate + ADP-glucose (R00948, EC 2.7.7.27). Catalysed by glucose-1-phosphate adenylyltransferase: glgC (EWR22_21705).
* dTDP-6-deoxy-beta-L-talose <=> dTDP-L-rhamnose (R10279, EC 5.1.3.25). Catalysed by dTDP-L-rhamnose 4-epimerase: EWR22_03695.
* alpha-D-Glucose 6-phosphate <=> D-Fructose 6-phosphate (R13199, EC 5.3.1.9). Catalysed by glucose-6-phosphate isomerase: EWR22_23420.
* UDP-glucose => UDP-6-sulfoquinovose. UDP-glucose + Sulfite <=> UDP-6-sulfoquinovose + H2O (R05775, EC 3.13.1.1). Catalysed by UDP-sulfoquinovose synthase: EWR22_24710.
* UDP-L-arabinose <=> UDP-L-arabinofuranose (R09009, EC 5.4.99.9). Catalysed by UDP-galactopyranose mutase: glf.
* D-Fructose => D-Fructose 6-phosphate. ATP + D-Fructose <=> ADP + D-Fructose 6-phosphate (R00760, EC 2.7.1.4). Catalysed by fructokinase: EWR22_23560.

This pathway is Biosynthesis of nucleotide sugars - Mycolicibacterium monacense.
KEGG pathway mmon01250
Class: Pathway map

## Modules complete in this genome
* UDP-Glc biosynthesis, Glc => UDP-Glc (M00549)
* dTDP-L-Rha biosynthesis, Glc-1P => dTDP-L-Rha (M00793)
* UDP-GlcNAc biosynthesis, prokaryotes, Fru-6P => UDP-GlcNAc (M00909)
* UDP-MurNAc biosynthesis, Fru-6P => UDP-MurNAc (M00995)
* UDP-GlcA/GalA biosynthesis, UDP-Glc => UDP-GlcA => UDP-GalA (M00999)
* UDP-Galf biosynthesis, UDP-Glc => UDP-Galf (M01004)
* GDP-Man biosynthesis, Fru-6P => GDP-Man (M01000)
